A KEGG organism pathway
Organism: Enterococcus faecium T110 (Prokaryotes > Bacteria > Bacilli > Enterococcus)
Derived from the reference map by orthology, which does not show that the pathway is active here.

[Reaction sequence 1]
(1) UMP <=> UDP. ATP + UMP <=> ADP + UDP (R00158, EC 2.7.4.22). Catalysed by uridylate kinase: pyrH (M395_05545).
(2) UDP <=> UTP. ATP + UDP <=> ADP + UTP (R00156, EC 2.7.4.6). Catalysed by nucleoside-diphosphate kinase: M395_03065.
(3) UTP => CTP. ATP + UTP + Ammonia <=> ADP + Orthophosphate + CTP (R00571, EC 6.3.4.2). Catalysed by CTP synthase: pyrG (M395_10145). Alternatively: ATP + UTP + L-Glutamine + H2O <=> ADP + Orthophosphate + CTP + L-Glutamate (R00573, EC 6.3.4.2). Catalysed by CTP synthase: pyrG.
(4) CTP <=> CDP. ATP + CDP <=> ADP + CTP (R00570, EC 2.7.4.6). Catalysed by nucleoside-diphosphate kinase: M395_03065.

[Reaction sequence 2]
(1) Pantothenate => D-4'-Phosphopantothenate. ATP + Pantothenate <=> ADP + D-4'-Phosphopantothenate (R03018, EC 2.7.1.33). Catalysed by type I pantothenate kinase: M395_00180.
(2) D-4'-Phosphopantothenate => (R)-4'-Phosphopantothenoyl-L-cysteine. CTP + D-4'-Phosphopantothenate + L-Cysteine <=> CMP + Diphosphate + (R)-4'-Phosphopantothenoyl-L-cysteine (R04231, EC 6.3.2.5). Catalysed by phosphopantothenate---cysteine ligase (CTP): M395_03370.
(3) (R)-4'-Phosphopantothenoyl-L-cysteine => Pantetheine 4'-phosphate. (R)-4'-Phosphopantothenoyl-L-cysteine <=> Pantetheine 4'-phosphate + CO2 (R03269, EC 4.1.1.36). Catalysed by phosphopantothenoylcysteine decarboxylase: M395_03365.
(4) Pantetheine 4'-phosphate => Dephospho-CoA. ATP + Pantetheine 4'-phosphate <=> Diphosphate + Dephospho-CoA (R03035, EC 2.7.7.3). Catalysed by pantetheine-phosphate adenylyltransferase: M395_07685.
(5) Dephospho-CoA => CoA. ATP + Dephospho-CoA <=> ADP + CoA (R00130, EC 2.7.1.24). Catalysed by dephospho-CoA kinase: M395_06170.

[Reaction sequence 3]
(1) IMP => N6-(1,2-Dicarboxyethyl)-AMP. GTP + IMP + L-Aspartate <=> GDP + Orthophosphate + N6-(1,2-Dicarboxyethyl)-AMP (R01135, EC 6.3.4.4). Catalysed by adenylosuccinate synthase: M395_00065.
(2) N6-(1,2-Dicarboxyethyl)-AMP => AMP. N6-(1,2-Dicarboxyethyl)-AMP <=> Fumarate + AMP (R01083, EC 4.3.2.2). Catalysed by adenylosuccinate lyase: M395_07510.
(3) AMP => ADP. ATP + AMP <=> 2 ADP (R00127, EC 2.7.4.3). Catalysed by adenylate kinase: M395_00395.
(4) ADP => ATP. ATP + NDP <=> ADP + Nucleoside triphosphate (R00331, EC 2.7.4.6). Catalysed by nucleoside-diphosphate kinase: M395_03065.

[Reaction sequence 4]
(1) Tetrahydrofolate => 5,10-Methylenetetrahydrofolate. 5,10-Methylenetetrahydrofolate + Glycine + H2O <=> Tetrahydrofolate + L-Serine (R00945, EC 2.1.2.1). Catalysed by glycine hydroxymethyltransferase: glyA (M395_10765).
(2) 5,10-Methylenetetrahydrofolate <=> 5,10-Methenyltetrahydrofolate. 5,10-Methylenetetrahydrofolate + NADP+ <=> 5,10-Methenyltetrahydrofolate + NADPH (R01220, EC 1.5.1.5). Catalysed by methylenetetrahydrofolate dehydrogenase (NADP+) / methenyltetrahydrofolate cyclohydrolase: M395_09505.
(3) 5,10-Methenyltetrahydrofolate <=> 10-Formyltetrahydrofolate. 5,10-Methenyltetrahydrofolate + H2O <=> 10-Formyltetrahydrofolate + H+ (R01655, EC 3.5.4.9). Catalysed by methylenetetrahydrofolate dehydrogenase (NADP+) / methenyltetrahydrofolate cyclohydrolase: M395_09505.
(4) 10-Formyltetrahydrofolate => Tetrahydrofolate. Tetrahydrofolate + Formate + ATP <=> ADP + Orthophosphate + 10-Formyltetrahydrofolate (R00943, EC 6.3.4.3). Catalysed by formate--tetrahydrofolate ligase: M395_08190.

[Reaction sequence 5 (genes listed for only part of it)]
(1) Malonyl-[acyl-carrier protein] => Malonyl-[acp] methyl ester. Reaction R09543. No gene is listed for this step.
(2) Malonyl-[acp] methyl ester => 3-Ketoglutaryl-[acp] methyl ester. Malonyl-[acp] methyl ester + Malonyl-[acyl-carrier protein] <=> 3-Ketoglutaryl-[acp] methyl ester + CO2 + Acyl-carrier protein (R10115, EC 2.3.1.179). Catalysed by 3-oxoacyl-[acyl-carrier-protein] synthase II: M395_06525.
(3) 3-Ketoglutaryl-[acp] methyl ester => 3-Hydroxyglutaryl-[acp] methyl ester. 3-Ketoglutaryl-[acp] methyl ester + NADPH + H+ <=> 3-Hydroxyglutaryl-[acp] methyl ester + NADP+ (R10116, EC 1.1.1.100). Catalysed by 3-oxoacyl-[acyl-carrier protein] reductase: M395_00685, M395_06520.
(4) 3-Hydroxyglutaryl-[acp] methyl ester => Enoylglutaryl-[acp] methyl ester. 3-Hydroxyglutaryl-[acp] methyl ester <=> Enoylglutaryl-[acp] methyl ester + H2O (R10117, EC 4.2.1.59). Catalysed by 3-hydroxyacyl-[acyl-carrier-protein] dehydratase: M395_06535, M395_07965.
(5) Enoylglutaryl-[acp] methyl ester => Glutaryl-[acp] methyl ester. Enoylglutaryl-[acp] methyl ester + NADPH + H+ <=> Glutaryl-[acp] methyl ester + NADP+ (R10118, EC 1.3.1.10). Catalysed by enoyl-[acyl-carrier protein] reductase I: M395_07960.
(6) Glutaryl-[acp] methyl ester => 3-Ketopimeloyl-[acp] methyl ester. Glutaryl-[acp] methyl ester + Malonyl-[acyl-carrier protein] <=> 3-Ketopimeloyl-[acp] methyl ester + CO2 + Acyl-carrier protein (R10119, EC 2.3.1.179). Catalysed by 3-oxoacyl-[acyl-carrier-protein] synthase II: M395_06525.
(7) 3-Ketopimeloyl-[acp] methyl ester => 3-Hydroxypimeloyl-[acp] methyl ester. 3-Ketopimeloyl-[acp] methyl ester + NADPH + H+ <=> 3-Hydroxypimeloyl-[acp] methyl ester + NADP+ (R10120, EC 1.1.1.100). Catalysed by 3-oxoacyl-[acyl-carrier protein] reductase: M395_00685, M395_06520.
(8) 3-Hydroxypimeloyl-[acp] methyl ester => Enoylpimeloyl-[acp] methyl ester. 3-Hydroxypimeloyl-[acp] methyl ester <=> Enoylpimeloyl-[acp] methyl ester + H2O (R10121, EC 4.2.1.59). Catalysed by 3-hydroxyacyl-[acyl-carrier-protein] dehydratase: M395_06535, M395_07965.
(9) Enoylpimeloyl-[acp] methyl ester => Pimeloyl-[acyl-carrier protein] methyl ester. Enoylpimeloyl-[acp] methyl ester + NADPH + H+ <=> Pimeloyl-[acyl-carrier protein] methyl ester + NADP+ (R10122, EC 1.3.1.10). Catalysed by enoyl-[acyl-carrier protein] reductase I: M395_07960.
(10) Pimeloyl-[acyl-carrier protein] methyl ester => Pimeloyl-[acyl-carrier protein]. Reaction R09725. No gene is listed for this step.

[Further reactions]
- L-Glutamate => L-Glutamyl-tRNA(Glu). tRNA(Glu) + L-Glutamate + ATP <=> L-Glutamyl-tRNA(Glu) + Diphosphate + AMP (R05578, EC 6.1.1.24). Catalysed by nondiscriminating glutamyl-tRNA synthetase: M395_12470.
- Coproporphyrinogen III => Protoporphyrinogen IX. Coproporphyrinogen III + 2 S-Adenosyl-L-methionine <=> Protoporphyrinogen IX + 2 CO2 + 2 L-Methionine + 2 5'-Deoxyadenosine (R06895, EC 1.3.98.3). Catalysed by oxygen-independent coproporphyrinogen III oxidase: M395_05720.
- Riboflavin => FMN. ATP + Riboflavin <=> ADP + FMN (R00549, EC 2.7.1.26). Catalysed by riboflavin kinase / FMN adenylyltransferase: M395_05625.
- FMN => FAD. ATP + FMN <=> Diphosphate + FAD (R00161, EC 2.7.7.2). Catalysed by riboflavin kinase / FMN adenylyltransferase: M395_05625.
- Adenylyl-[sulfur-carrier protein] => Thiocarboxy-[sulfur-carrier protein]. [Enzyme]-S-sulfanylcysteine + Adenylyl-[sulfur-carrier protein] + Reduced acceptor <=> AMP + Thiocarboxy-[sulfur-carrier protein] + [Enzyme]-cysteine + Acceptor (R07461, EC 2.8.1.4). Catalysed by tRNA uracil 4-sulfurtransferase: M395_10245.
- 4-Amino-2-methyl-5-(phosphooxymethyl)pyrimidine => 4-Amino-5-hydroxymethyl-2-methylpyrimidine diphosphate. ATP + 4-Amino-2-methyl-5-(phosphooxymethyl)pyrimidine <=> ADP + 4-Amino-5-hydroxymethyl-2-methylpyrimidine diphosphate (R04509, EC 2.7.4.7). Catalysed by hydroxymethylpyrimidine/phosphomethylpyrimidine kinase: M395_07260.
- 4-Amino-5-hydroxymethyl-2-methylpyrimidine diphosphate + 2-(2-Carboxy-4-methylthiazol-5-yl)ethyl phosphate => Thiamin monophosphate. 4-Amino-5-hydroxymethyl-2-methylpyrimidine diphosphate + 2-(2-Carboxy-4-methylthiazol-5-yl)ethyl phosphate <=> Thiamin monophosphate + Diphosphate + CO2 (R10712, EC 2.5.1.3). Catalysed by thiamine-phosphate pyrophosphorylase: M395_07270.
- 1,4-Dihydroxy-2-naphthoate + all-trans-Polyprenyl diphosphate => Demethylmenaquinol. all-trans-Polyprenyl diphosphate + 1,4-Dihydroxy-2-naphthoate <=> Demethylmenaquinol + Diphosphate + CO2 (R10757, EC 2.5.1.74). Catalysed by 1,4-dihydroxy-2-naphthoate polyprenyltransferase: M395_12970.
- Nicotinate D-ribonucleotide => Deamino-NAD+. ATP + Nicotinate D-ribonucleotide <=> Diphosphate + Deamino-NAD+ (R03005, EC 2.7.7.18). Catalysed by nicotinate-nucleotide adenylyltransferase: nadD (M395_06570).
- Deamino-NAD+ => NAD+. ATP + Deamino-NAD+ + Ammonia <=> AMP + Diphosphate + NAD+ (R00189, EC 6.3.1.5). Catalysed by NAD+ synthase: nadE (M395_11000).
- D-Fructose 6-phosphate => D-Mannose 6-phosphate. D-Mannose 6-phosphate <=> D-Fructose 6-phosphate (R00772, EC 5.3.1.8). Catalysed by mannose-6-phosphate isomerase: M395_10885.
- Dihydropteroate => Dihydrofolate. ATP + Dihydropteroate + L-Glutamate <=> ADP + Orthophosphate + Dihydrofolate (R02237, EC 6.3.2.12, 6.3.2.17). Catalysed by dihydrofolate synthase / folylpolyglutamate synthase: M395_10230.
- Dihydrofolate <=> Tetrahydrofolate. Tetrahydrofolate + NAD+ <=> Dihydrofolate + NADH + H+ (R00936, EC 1.5.1.3). Catalysed by dihydrofolate reductase: M395_05390.
- Dihydrofolate <=> Tetrahydrofolate. Tetrahydrofolate + NADP+ <=> Dihydrofolate + NADPH + H+ (R00939, EC 1.5.1.3). Catalysed by dihydrofolate reductase: M395_05390.
- D-Glucose 1-phosphate => UDP-glucose. UTP + D-Glucose 1-phosphate <=> Diphosphate + UDP-glucose (R00289, EC 2.7.7.9). Catalysed by UTP--glucose-1-phosphate uridylyltransferase: M395_04100, M395_10490.
- UDP-glucose => UDP-glucuronate. UDP-glucose + H2O + 2 NAD+ <=> UDP-glucuronate + 2 NADH + 2 H+ (R00286, EC 1.1.1.22). Catalysed by UDPglucose 6-dehydrogenase: M395_04380.
- 2-Dehydropantoate => (R)-Pantoate. (R)-Pantoate + NADP+ <=> 2-Dehydropantoate + NADPH + H+ (R02472, EC 1.1.1.169). Catalysed by 2-dehydropantoate 2-reductase: M395_03130.
- Thiamine => Thiamin diphosphate. ATP + Thiamine <=> AMP + Thiamin diphosphate (R00619, EC 2.7.6.2). Catalysed by thiamine pyrophosphokinase: M395_12260.
- L-Glutamine => Carbamoyl phosphate. 2 ATP + L-Glutamine + HCO3- + H2O <=> 2 ADP + Orthophosphate + L-Glutamate + Carbamoyl phosphate (R00575, EC 6.3.5.5). Catalysed by carbamoyl-phosphate synthase large subunit: M395_08240; carbamoyl-phosphate synthase small subunit: M395_08235.
- Carbamoyl phosphate => N-Carbamoyl-L-aspartate. Carbamoyl phosphate + L-Aspartate <=> Orthophosphate + N-Carbamoyl-L-aspartate (R01397, EC 2.1.3.2). Catalysed by aspartate carbamoyltransferase catalytic subunit: M395_08225.
- N-Carbamoyl-L-aspartate => (S)-Dihydroorotate. (S)-Dihydroorotate + H2O <=> N-Carbamoyl-L-aspartate (R01993, EC 3.5.2.3). Catalysed by dihydroorotase: M395_02950, M395_08230.
- (S)-Dihydroorotate => Orotate. (S)-Dihydroorotate + Fumarate <=> Orotate + Succinate (R01867, EC 1.3.98.1). Catalysed by dihydroorotate dehydrogenase (fumarate): M395_08605.
- (S)-Dihydroorotate => Orotate. (S)-Dihydroorotate + NAD+ <=> Orotate + H+ + NADH (R01869, EC 1.3.1.14). Catalysed by dihydroorotate dehydrogenase electron transfer subunit: M395_08245; dihydroorotate dehydrogenase (NAD+) catalytic subunit: M395_08250.
- L-Valine <=> 3-Methyl-2-oxobutanoic acid. L-Valine + 2-Oxoglutarate <=> 3-Methyl-2-oxobutanoic acid + L-Glutamate (R01214, EC 2.6.1.42). Catalysed by branched-chain amino acid aminotransferase: M395_07955.
- Dihydrolipoylprotein => Enzyme N6-(dihydrolipoyl)lysine. Dihydrolipoylprotein + Lipoyl-carrier protein E2 <=> Glycine cleavage system H + Enzyme N6-(dihydrolipoyl)lysine (R12432, EC 2.3.1.204). Catalysed by lipoyl-[GcvH]:protein N-lipoyltransferase: M395_03700.
- L-Glutamate => gamma-L-Glutamyl-L-cysteine. ATP + L-Glutamate + L-Cysteine <=> ADP + Orthophosphate + gamma-L-Glutamyl-L-cysteine (R00894, EC 6.3.2.2). Catalysed by glutamate---cysteine ligase: M395_00545.
- Phylloquinone => Phylloquinol. Phylloquinone + NADH + H+ <=> Phylloquinol + NAD+ (R03816, EC 1.6.5.2). Catalysed by NAD(P)H dehydrogenase (quinone): M395_12575.
- 4-Methyl-5-(2-phosphooxyethyl)thiazole + 4-Amino-5-hydroxymethyl-2-methylpyrimidine diphosphate => Thiamin monophosphate. 4-Amino-5-hydroxymethyl-2-methylpyrimidine diphosphate + 4-Methyl-5-(2-phosphooxyethyl)thiazole <=> Diphosphate + Thiamin monophosphate (R03223, EC 2.5.1.3). Catalysed by thiamine-phosphate pyrophosphorylase: M395_07270.
- Menaquinone => Menaquinol. Menaquinone + H+ + NADH <=> Menaquinol + NAD+ (R02964, EC 1.6.5.2). Catalysed by NAD(P)H dehydrogenase (quinone): M395_12575.
- NAD+ => NADP+. ATP + NAD+ <=> ADP + NADP+ (R00104, EC 2.7.1.23). Catalysed by NAD+ kinase: M395_11475.
- Dihydrofolate <=> Folate. Dihydrofolate + NAD+ <=> Folate + NADH + H+ (R02235, EC 1.5.1.3). Catalysed by dihydrofolate reductase: M395_05390.
- Folate => Tetrahydrofolate. Tetrahydrofolate + 2 NAD+ <=> Folate + 2 NADH + 2 H+ (R00937, EC 1.5.1.3). Catalysed by dihydrofolate reductase: M395_05390.
- Tetrahydrofolate <=> THF-L-glutamate. ATP + Tetrahydrofolate + L-Glutamate <=> ADP + Orthophosphate + THF-L-glutamate (R00942, EC 6.3.2.17). Catalysed by dihydrofolate synthase / folylpolyglutamate synthase: M395_10230.
- Folate => Tetrahydrofolate. Tetrahydrofolate + 2 NADP+ <=> Folate + 2 NADPH + 2 H+ (R00940, EC 1.5.1.3). Catalysed by dihydrofolate reductase: M395_05390.
- Dihydrofolate <=> Folate. Dihydrofolate + NADP+ <=> Folate + NADPH + H+ (R02236, EC 1.5.1.3). Catalysed by dihydrofolate reductase: M395_05390.
- UDP-glucuronate <=> UDP-D-galacturonate (R01385, EC 5.1.3.6). Catalysed by UDP-glucuronate 4-epimerase: M395_04375.
- 4-Amino-5-hydroxymethyl-2-methylpyrimidine => 4-Amino-2-methyl-5-(phosphooxymethyl)pyrimidine. ATP + 4-Amino-5-hydroxymethyl-2-methylpyrimidine <=> ADP + 4-Amino-2-methyl-5-(phosphooxymethyl)pyrimidine (R03471, EC 2.7.1.49). Catalysed by hydroxymethylpyrimidine/phosphomethylpyrimidine kinase: M395_07260.
- 5-(2-Hydroxyethyl)-4-methylthiazole => 4-Methyl-5-(2-phosphooxyethyl)thiazole. ATP + 5-(2-Hydroxyethyl)-4-methylthiazole <=> ADP + 4-Methyl-5-(2-phosphooxyethyl)thiazole (R04448, EC 2.7.1.50). Catalysed by hydroxyethylthiazole kinase: M395_07265.
- Enzyme N6-(dihydrolipoyl)lysine <=> Enzyme N6-(lipoyl)lysine. Enzyme N6-(dihydrolipoyl)lysine + NAD+ <=> Enzyme N6-(lipoyl)lysine + NADH + H+ (R07618, EC 1.8.1.4). Catalysed by dihydrolipoyl dehydrogenase: M395_07625.
- Pyridoxal <=> Pyridoxal phosphate. ATP + Pyridoxal <=> ADP + Pyridoxal phosphate (R00174, EC 2.7.1.35). Catalysed by pyridoxine kinase: M395_08475.
- L-Methionine => S-Adenosyl-L-methionine. Orthophosphate + Diphosphate + S-Adenosyl-L-methionine <=> ATP + L-Methionine + H2O (R00177, EC 2.5.1.6). Catalysed by S-adenosylmethionine synthetase: M395_12015.
- Nicotinate => Nicotinate D-ribonucleotide. Nicotinate D-ribonucleotide + Diphosphate + ADP + Orthophosphate <=> Nicotinate + 5-Phospho-alpha-D-ribose 1-diphosphate + ATP + H2O + H+ (R01724, EC 6.3.4.21). Catalysed by nicotinate phosphoribosyltransferase: M395_11005.
- Pyridoxine <=> Pyridoxine phosphate. ATP + Pyridoxine <=> ADP + Pyridoxine phosphate (R01909, EC 2.7.1.35). Catalysed by pyridoxine kinase: M395_08475.
- L-Cysteine => [Enzyme]-S-sulfanylcysteine. [Enzyme]-cysteine + L-Cysteine <=> [Enzyme]-S-sulfanylcysteine + L-Alanine (R07460, EC 2.8.1.7). Catalysed by cysteine desulfurase: M395_02590.
- Octanoic acid => [Lipoyl-carrier protein E2]-N6-octanoyl-L-lysine. ATP + Octanoic acid + Lipoyl-carrier protein E2 <=> [Lipoyl-carrier protein E2]-N6-octanoyl-L-lysine + AMP + Diphosphate (R12429, EC 6.3.1.20). Catalysed by lipoate---protein ligase: M395_09910.
- 7,8-Dihydrobiopterin => Tetrahydrobiopterin. Tetrahydrobiopterin + NADP+ <=> 7,8-Dihydrobiopterin + NADPH + H+ (R11765, EC 1.5.1.3). Catalysed by dihydrofolate reductase: M395_05390.
- THF-polyglutamate <=> THF-polyglutamate. ATP + THF-polyglutamate(n) + L-Glutamate <=> ADP + Orthophosphate + THF-polyglutamate(n+1) (R04241, EC 6.3.2.17). Catalysed by dihydrofolate synthase / folylpolyglutamate synthase: M395_10230.

This pathway is Biosynthesis of cofactors - Enterococcus faecium T110.
KEGG pathway eft01240
Class: Pathway map

[Modules complete in this genome]
- Adenine ribonucleotide biosynthesis, IMP => ADP,ATP (M00049)
- Pyrimidine ribonucleotide biosynthesis, UMP => UDP/UTP,CDP/CTP (M00052)
- C1-unit interconversion, prokaryotes (M00140)
- Coenzyme A biosynthesis, pantothenate => CoA (M00120)
